iJN678_Published (opencobra/cobratoolbox): Valine leucine and isoleucine biosynthesis
Organism: Synechocystis sp. PCC 6803
16 reactions and 13 genes.

reaction | equation | compartment | EC | gene rule | PMID
3-hydroxyisobutyrate dehydrogenase | NAD+ + 3-Hydroxy-2-methylpropanoate -> H+ + NADH + (S)-Methylmalonate semialdehyde | cytosol | 1.1.1.31 | slr0229 | -
Isoleucyl-tRNA synthetase | ATP + L-Isoleucine + tRNA(Ile) -> Diphosphate + AMP + L-Isoleucyl-tRNA(Ile) | cytosol | 6.1.1.5 | sll1362 | -
3-isopropylmalate dehydrogenase reversible | NAD+ + 3-Carboxy-2-hydroxy-4-methylpentanoate -> H+ + NADH + 3-Carboxy-4-methyl-2-oxopentanoate | cytosol | 1.1.1.85 | slr1517 | -
3-isopropylmalate dehydratase | 3-Carboxy-2-hydroxy-4-methylpentanoate <-> H2O + 2-Isopropylmaleate | cytosol | 4.2.1.33 | sll1470 and sll1444 | -
2-isopropylmalate hydratase | H2O + 2-Isopropylmaleate <-> 3-Carboxy-3-hydroxy-4-methylpentanoate | cytosol | 4.2.1.33 | sll1470 and sll1444 | -
acetohydroxy acid isomeroreductase | H+ + NADPH + (S)-2-Acetolactate -> NADP+ + (R)-2,3-Dihydroxy-3-methylbutanoate | cytosol | 1.1.1.86 | sll1363 | -
dihydroxy-acid dehydratase (2,3-dihydroxy-3-methylbutanoate) | (R)-2,3-Dihydroxy-3-methylbutanoate -> H2O + 3-Methyl-2-oxobutanoate | cytosol | 4.2.1.9 | slr0452 | -
valine transaminase | 2-Oxoglutarate + L-Valine <-> L-Glutamate + 3-Methyl-2-oxobutanoate | cytosol | 2.6.1.42 | slr0032 | -
isoleucine transaminase | 2-Oxoglutarate + L-Isoleucine <-> L-Glutamate + (S)-3-Methyl-2-oxopentanoate | cytosol | 2.6.1.42 | slr0032 | -
leucine transaminase | 2-Oxoglutarate + L-Leucine <-> L-Glutamate + 4-Methyl-2-oxopentanoate | cytosol | 2.6.1.6 | slr0032 | -
leucine transaminase (irreversible) | L-Glutamate + 4-Methyl-2-oxopentanoate -> 2-Oxoglutarate + L-Leucine | cytosol | 2.6.1.42 | slr0032 | -
Leucyl-tRNA synthetase | ATP + L-Leucine + tRNA(Leu) -> Diphosphate + AMP + L-Leucyl-tRNA(Leu) | cytosol | 6.1.1.4 | sll1074 | -
Valyl-tRNA synthetase | ATP + L-Valine + tRNA(Val) -> Diphosphate + AMP + L-Valyl-tRNA(Val) | cytosol | 6.1.1.9 | slr0557 | -
2-aceto-2-hydroxybutanoate synthase | H+ + Pyruvate + 2-Oxobutanoate -> CO2 + (S)-2-Aceto-2-hydroxybutanoate | cytosol | 2.2.1.6 | sll1981 and slr2088 and sll0065 | -
ketol-acid reductoisomerase (2-Aceto-2-hydroxybutanoate) | H+ + NADPH + (S)-2-Aceto-2-hydroxybutanoate -> NADP+ + (R)-2,3-Dihydroxy-3-methylpentanoate | cytosol | 1.1.1.86 | sll1363 | -
Dihydroxy-acid dehydratase (2,3-dihydroxy-3-methylpentanoate) | (R)-2,3-Dihydroxy-3-methylpentanoate -> H2O + (S)-3-Methyl-2-oxopentanoate | cytosol | 4.2.1.9 | slr0452 | -

Genes: slr0452, slr0229, slr0032, sll1362, slr1517, sll1470, sll1444, sll1363, sll1074, slr0557, sll1981, slr2088, sll0065